One subsystem of 1496.897.PATRIC.KEGGprot.bhi (csbl/cdifficile_diet_interactions), a genome-scale metabolic model of an organism or community that the file does not name: 3 reactions and 2 genes.
The model file names no subsystems; reactions are grouped by the subsystem or pathway that their identifiers have in BiGG, VMH, KEGG or MetaCyc, so a group may be only a fragment of its pathway.
The model names genes by KEGG entries, such as toc:Toce_0214. These are probably homologs, not this organism's own genes.

1. 2-phenyl-1,3-propanediol monocarbamate:NAD+ oxidoreductase, EC 1.1.1.1
   2-Phenyl-1,3-propanediol monocarbamate + NAD ⇌ 3-Carbamoyl-2-phenylpropionaldehyde + NADH + H+  (cytosol)
   Genes: toc:Toce_0214 or pfu:PF0075

2. 4-hydroxy-5-phenyltetrahydro-1,3-oxazin-2-one:NAD+ oxidoreductase, EC 1.1.1.1
   4-Hydroxy-5-phenyltetrahydro-1,3-oxazin-2-one + NAD → 5-Phenyl-1,3-oxazinane-2,4-dione + NADH + H+  (cytosol)
   Genes: toc:Toce_0214 or pfu:PF0075

3. alcophosphamide:NAD+ oxidoreductase, EC 1.1.1.1
   Aldophosphamide + NADH + H+ ⇌ Alcophosphamide + NAD  (cytosol)
   Genes: toc:Toce_0214 or pfu:PF0075

Subsystem: Drug metabolism - cytochrome P450